One subsystem of AGORA 1.03 Actinomyces oris K20, a genome-scale metabolic model of Actinomyces oris K20: 11 reactions and 8 genes.

- D-ribulose 5-phosphate(2-) → 3,4-dihydroxy-2-butanone 4-phosphate + Formate + proton in the cytosol. 3,4-Dihydroxy-2-butanone-4-phosphate synthase (EC 4.1.99.12), encoded by g.27961.CDS.1107 and g.27961.CDS.1107.
- 4 Fe2+ + 4 proton + O2 → 4 Fe3+ + 2 Water in the cytosol. Ferroxidase (EC 1.16.3.1), encoded by g.27961.CDS.567.
- GTP + 3 Water → 2,5-Diamino-6-hydroxy-4-(5-phosphoribosylamino)-pyrimidine + Formate + 2 proton + Diphosphate in the cytosol. GTP cyclohydrolase II, encoded by g.27961.CDS.1107.
- 2,5-Diamino-6-hydroxy-4-(5-phosphoribosylamino)-pyrimidine + Water + proton → 5-Amino-6-(5-phosphoribosylamino)uracil + Ammonium in the cytosol. diaminohydroxyphosphoribosylaminopyrimidine deaminase, encoded by g.27961.CDS.1750 and g.27961.CDS.1750.
- 5-Amino-6-(5-phosphoribosylamino)uracil + proton + Nicotinamide adenine dinucleotide phosphate - reduced → 5-Amino-6-(5-phosphoribitylamino)uracil + Nicotinamide adenine dinucleotide phosphate in the cytosol. 5-amino-6-(5-phosphoribosylamino)uracil reductase (EC 1.1.1.193), encoded by g.27961.CDS.1750 or g.27961.CDS.1750.
- ATP + GTP → AMP + Guanosine 3-diphosphate 5-triphosphate + proton in the cytosol. GTP diphosphokinase (EC 2.7.6.5), encoded by g.27961.CDS.2188.
- 2 6,7-Dimethyl-8-(1-D-ribityl)lumazine → 4-(1-D-Ribitylamino)-5-aminouracil + Riboflavin in the cytosol. riboflavin synthase (EC 2.5.1.9), encoded by g.27961.CDS.1404.
- proton + Nicotinamide adenine dinucleotide - reduced + Riboflavin → Nicotinamide adenine dinucleotide + Reduced riboflavin in the cytosol. flavin reductase (NAD) (EC 1.5.1.36, 1.5.1.41), encoded by g.27961.CDS.32.
- ATP + Riboflavin → ADP + FMN + proton in the cytosol. Riboflavin Kinase (EC 2.7.1.26), encoded by g.27961.CDS.546 and g.27961.CDS.546.
- ATP + FMN + proton → Flavin adenine dinucleotide oxidized + Diphosphate in the cytosol. FMN Adenylyltransferase (EC 2.7.7.2), encoded by g.27961.CDS.546 and g.27961.CDS.546.
- FMN + proton + Nicotinamide adenine dinucleotide - reduced → Reduced FMN + Nicotinamide adenine dinucleotide in the cytosol. FMN reductase (EC 1.5.1.-, 1.5.1.36, 1.5.1.39), encoded by g.27961.CDS.493.

Genes: g.27961.CDS.1750, g.27961.CDS.1107, g.27961.CDS.567, g.27961.CDS.32, g.27961.CDS.546, g.27961.CDS.493, g.27961.CDS.2188, g.27961.CDS.1404

Subsystem: Vitamin B2 metabolism